One subsystem of Generated by homology with MetaCyc database (JunGeng/Microbiota-D3), a genome-scale metabolic model of Bacteroides thetaiotaomicron: 4 reactions and 4 genes.

reaction | equation | compartment | EC | gene rule | PMID
UDP-N-acetylglucosamine 1-carboxyvinyltransferase;UDP-N-acetylglucosamine enolpyruvyl transferase | phosphoenolpyruvate + UDP-N-acetyl-alpha-D-glucosamine => phosphate + UDP-N-acetyl-alpha-D-glucosamine-enolpyruvate | system | 2.5.1.7 | NP_810918.1 | -
UDP-N-acetylenolpyruvylglucosamine reductase;UDP-N-acetylenolpyruvoylglucosamine reductase | NADPH + H+ + UDP-N-acetyl-alpha-D-glucosamine-enolpyruvate => NADP+ + UDP-N-acetyl-alpha-D-muramate | system | 1.3.1.98 | NP_810281.1 | -
UDP-N-acetylmuramatemdashL-alanine ligase;UDP-N-acetylmuramate--L-alanine ligase;UDP-N-acetylmuramoyl--L-alanine ligase | ATP + L-alanine + UDP-N-acetyl-alpha-D-muramate => ADP + UDP-N-acetyl-alpha-D-muramoyl-L-alanine + H+ + phosphate | system | 6.3.2.8 | NP_812359.1 | -
D-alanyl-D-alanine-adding enzyme;UDP-N-acetylmuramoyl-tripeptide--D-alanyl-D-alanine ligase | ATP + D-alanyl-D-alanine + UDP-N-acetyl-alpha-D-muramoyl-L-alanyl-gamma-D-glutamyl-meso-2,6-diaminopimelate => ADP + UDP-N-acetyl-alpha-D-muramoyl-L-alanyl-gamma-D-glutamyl-meso-2,6-diaminopimeloyl-D-alanyl-D-alanine + H+ + phosphate | system | 6.3.2.10 | NP_812555.1 | -

Subsystem: UDP-N-acetylmuramoyl-pentapeptide biosynthesis III (meso-diaminopimelate containing)